Phosphatidylcholine Biosynthesis PC(20:1(11Z)/16:1(9Z)) (PW168172)

Organism: Rattus norvegicus
Category: Metabolic
Propagated by homology from PW015467

Summary
Phosphatidylcholines (PC) are a class of phospholipids that incorporate a phosphocholine headgroup into a diacylglycerol backbone. They are the most abundant phospholipid in eukaryotic cell membranes and has both structural and signalling roles. In eukaryotes, there exist two phosphatidylcholine biosynthesis pathways: the Kennedy pathway and the methylation pathway. The Kennedy pathway begins with the direct phosphorylation of free choline into phosphocholine followed by conversion into CDP-choline and subsequently phosphatidylcholine. It is the major synthesis route in animals. The methylation pathway involves the 3 successive methylations of phosphatidylethanolamine to form phosphatidylcholine. The first reaction of the Kennedy pathway involves the cytosol-localized enzyme choline/ethanolamine kinase catalyzing the conversion of choline into phosphocholine. Second, choline-phosphate cytidylyltransferase, localized to the endoplasmic reticulum membrane, catalyzes the conversion of phosphocholine to CDP-choline. Last, choline/ethanolaminephosphotransferase catalyzes phosphatidylcholine biosynthesis from CDP-choline. It requires either magnesium or manganese ions as cofactors. A parallel Kennedy pathway forms phosphatidylethanolamine from ethanolamine - the only difference being a different enzyme, ethanolamine-phosphate cytidylyltransferase, catalyzing the second step. Phosphatidylethanolamine is also synthesized from phosphatidylserine in the mitochondrial membrane by phosphatidylserine decarboxylase. Phosphatidylethanolamine funnels into the methylation pathway in which phosphatidylethanolamine N-methyltransferase (PEMT) then catalyzes three sequential N-methylation steps to convert phosphatidylethanolamine to phosphatidylcholine. PEMT uses S-adenosyl-L-methionine as a methyl donor.

Reactions among these elements
1. Ethanolamine + Adenosine triphosphate => O-Phosphoethanolamine + Adenosine diphosphate + Hydrogen Ion; catalysed by Choline/ethanolamine kinase (Chka)
2. Cytidine triphosphate + O-Phosphoethanolamine => Pyrophosphate + CDP-ethanolamine; catalysed by Ethanolamine-phosphate cytidylyltransferase (Pcyt2)
3. CDP-ethanolamine + DG(20:1(11Z)/16:1(9Z)/0:0) => Cytidine monophosphate + PE(20:1(11Z)/16:1(9Z)); catalysed by Choline/ethanolaminephosphotransferase
4. S-Adenosylmethionine + PE(20:1(11Z)/16:1(9Z)) => S-Adenosylhomocysteine + PE-NMe(20:1(11Z)/16:1(9Z)); catalysed by Phosphatidylethanolamine N-methyltransferase
5. PE-NMe(20:1(11Z)/16:1(9Z)) + S-Adenosylmethionine => PE-NMe2(20:1(11Z)/16:1(9Z)) + S-Adenosylhomocysteine; catalysed by Phosphatidylethanolamine N-methyltransferase
6. S-Adenosylmethionine + PE-NMe2(20:1(11Z)/16:1(9Z)) => S-Adenosylhomocysteine + PC(20:1(11Z)/16:1(9Z)); catalysed by Phosphatidylethanolamine N-methyltransferase
7. Choline + Adenosine triphosphate => Phosphorylcholine + Adenosine diphosphate; catalysed by Choline/ethanolamine kinase (Chka)
8. Phosphorylcholine + Cytidine triphosphate + Hydrogen Ion => CDP-Choline + Pyrophosphate; catalysed by Choline-phosphate cytidylyltransferase (Pcyt1a)
9. CDP-Choline + DG(20:1(11Z)/16:1(9Z)/0:0) => Cytidine monophosphate + Hydrogen Ion + PC(20:1(11Z)/16:1(9Z)); catalysed by Choline/ethanolaminephosphotransferase
10. Phosphorylcholine => CDP-Choline; catalysed by Choline-phosphate cytidylyltransferase A (Pcyt2)
11. PS(20:1(11Z)/16:1(9Z)) => PE(20:1(11Z)/16:1(9Z)) + Carbon dioxide; catalysed by Phosphatidylserine decarboxylase

Proteins
Ethanolamine-phosphate cytidylyltransferase (Pcyt2, Q6AZ30); Ethanolamine-phosphate cytidylyltransferase (Pcyt2, O88637); Phosphatidylethanolamine N-methyltransferase (Pemt, Q08388); Phosphatidylethanolamine N-methyltransferase (Pemt, Q5BK89); Choline-phosphate cytidylyltransferase; Choline/ethanolamine kinase; Choline/EthanolaminePhosphoTransferase

Genes in the diagram
Pcyt1b, Etnk2, Selenoi, Pisd

Metabolites
Adenosine diphosphate; Adenosine triphosphate; Carbon dioxide; CDP-Choline; CDP-ethanolamine; Choline; Cytidine monophosphate; Cytidine triphosphate; DG(20:1(11Z)/16:1(9Z)/0:0); Ethanolamine; Hydrogen Ion; O-Phosphoethanolamine; PC(20:1(11Z)/16:1(9Z)); PE(20:1(11Z)/16:1(9Z)); PE-NMe(20:1(11Z)/16:1(9Z)); PE-NMe2(20:1(11Z)/16:1(9Z)); Phosphorylcholine; PS(20:1(11Z)/16:1(9Z)); Pyrophosphate; S-Adenosylhomocysteine; S-Adenosylmethionine